One subsystem of Lahtvee2016 - Automatically generated model for S. cerevisiae - osmo400_3 (BioModels MODEL1511100014), a genome-scale metabolic model of Saccharomyces cerevisiae: 5 reactions.

reaction | equation | compartment | EC | gene rule | PMID
Aldose | NADPH + D-xylose -> NADP(+) + xylitol | cytosol | - | - | -
glutathione oxidoreductase | oxidized glutathione + NADPH -> 2 reduced glutathione + NADP(+) | cytosol | - | - | -
Model specific reaction, hydrolysis of acyl-CoA | H2O + acyl CoAs -> CoA + acyl acids | cytosol | - | - | -
Model-specific reaction, used to group lipid formation for biomass production (carbon limited) | 1.5e-05 zymosterol + 0.000125 ergosta-5,7,22,24(28)-tetraen-3beta-ol + 0.005603 ergosterol + 9.6e-05 episterol + 0.000114 fecosterol + 5.6e-05 4,4-dimethylzymosterol + 3.2e-05 lanosterol + 0.002884 phosphatidylcholines + 0.001531 1-phosphatidyl-1D-myo-inositols + 0.000812 ergosterol-ester + 0.000781 triglycerides + 0.000697 phosphatidylethanolamines + 0.000373 phosphatidylserine + 0.000206 acyl acids + 6.6e-05 inositol-mannose-P-inositol-P-D-ceramide + 0.000351 inositol-mannose-P-inositol-P-P-ceramide -> lipids | cytosol | - | - | -
Biomass production, carbon limited | 0.003587 dAMP + 0.002432 dGMP + 0.051 AMP + 0.051 GMP + 0.003587 dTMP + 59.276 ATP + 0.028 L-tryptophan + 0.023371 alpha,alpha-trehalose + 0.32518 glycine + 0.35734 L-alanine + 0.04288 L-cysteine + 0.25371 L-serine + 0.17152 L-aspartate + 0.17152 L-asparagine + 0.19653 L-threonine + 0.268 L-glutamine + 0.25728 L-valine + 0.050027 L-methionine + 0.12864 L-proline + 0.268 L-glutamate + 0.17152 L-isoleucine + 0.25014 L-leucine + 0.23942 L-lysine + 0.13579 L-arginine + 0.075041 L-histidine + 0.11435 L-phenylalanine + 0.096481 L-tyrosine + 0.067 UMP + 0.002432 dCMP + 0.05 CMP + 0.02 sulfate + 1.1358 1,3-beta-D-glucan + 0.51852 glycogen + 0.82099 mannan + lipids -> 59.276 ADP + 59.305 phosphate + biomass | cytosol | - | - | -

Subsystem: Other